One subsystem of Path2Models BMID000000141306, a genome-scale metabolic model of Mycoplasma hominis (strain ATCC 23114 / NBRC 14850 / NCTC 10111 / PG21): 44 reactions and 30 genes.
The model assigns no subsystems; reactions are grouped by the KEGG pathway of their KEGG reaction, so a group may be only a fragment of its pathway. Arrows are two-way because the pipeline did not curate directions.

1. ATP:pyruvate 2-O-phosphotransferase, EC 2.7.1.40
   pyruvate + ATP <-> H(+) + ADP + phosphoenolpyruvate  (intracellular)
   Genes: MHO_4180 or MetaCyc_GBZD_459_MONOMER

2. GTP:pyruvate 2-O-phosphotransferase, EC 2.7.1.40
   H(+) + pyruvate + GTP <-> H(+) + GDP(2-) + phosphoenolpyruvate  (intracellular)
   Genes: MHO_4180

3. ATP:GMP phosphotransferase, EC 2.7.4.8
   H(+) + GMP(3-) + ATP <-> GDP(2-) + ADP  (intracellular)
   Genes: MHO_4860 or MetaCyc_GBZD_527_MONOMER

4. ATP:GDP phosphotransferase, EC 2.7.4.6, 2.7.4.8
   H(+) + GTP + ADP <-> ATP + GDP(2-)  (intracellular)
   Genes: MHO_4180

5. IMP:L-aspartate ligase (GDP-forming), EC 6.3.4.4
   H(+) + IMP(2-) + L-aspartate(1-) + GTP <-> 2 H(+) + GDP(2-) + N(6)-(1,2-dicarboxylatoethyl)-AMP(4-) + phosphate  (intracellular)

6. N6-(1,2-dicarboxyethyl)AMP AMP-lyase (fumarate-forming), EC 4.3.2.2
   AMP + fumarate(2-) <-> N(6)-(1,2-dicarboxylatoethyl)-AMP(4-)  (intracellular)

7. GTP phosphohydrolase, EC 3.6.1.15, 3.6.1.3, 3.6.1.5, 3.6.5.-, 3.6.5.1, 3.6.5.2, 3.6.5.3, 3.6.5.4, 3.6.5.5, 3.6.5.6, 3.6.5.n1
   H(+) + H2O + GTP <-> H(+) + GDP(2-) + phosphate  (intracellular)
   Genes: MetaCyc_GBZD_530_MONOMER

8. dGTP:pyruvate 2-O-phosphotransferase, EC 2.7.1.40
   pyruvate + dGTP(3-) <-> H(+) + dGDP + phosphoenolpyruvate  (intracellular)
   Genes: MHO_4180

9. ATP:dGMP phosphotransferase, EC 2.7.4.12, 2.7.4.8
   dGDP + ADP <-> ATP + dGMP(2-)  (intracellular)
   Genes: MHO_4860

10. ATP:deoxyguanosine 5'-phosphotransferase, EC 2.7.1.113, 2.7.1.74
   H(+) + dGMP(2-) + ADP <-> ATP + 2'-deoxyguanosine  (intracellular)
   Genes: MetaCyc_GBZD_210_MONOMER

11. Deoxyguanosine:orthophosphate ribosyltransferase, EC 2.4.2.1, 2.4.2.4
   guanine + 2-deoxy-alpha-D-ribose 1-phosphate(2-) <-> 2'-deoxyguanosine + phosphate  (intracellular)
   Genes: MHO_3350 or MetaCyc_GBZD_365_MONOMER

12. ATP:dGDP phosphotransferase, EC 2.7.4.6
   H(+) + ATP + dGDP <-> dGTP(3-) + ADP  (intracellular)
   Genes: MHO_4180

13. Deoxyguanosine 5'-triphosphate:DNA deoxynucleotidyltransferase (DNA-directed), EC 2.7.7.7
   diphosphate(3-) + DNA <-> dGTP(3-) + DNA  (intracellular)
   Genes: MHO_0050 or MHO_0950 or MHO_0990 or MHO_2040 or MHO_4120 or MHO_4130 or MHO_4630

14. Deoxyadenosine 5'-triphosphate:DNA deoxynucleotidyltransferase (DNA-directed), EC 2.7.7.7
   diphosphate(3-) + DNA <-> dATP + DNA  (intracellular)
   Genes: MHO_0050 or MHO_0950 or MHO_0990 or MHO_2040 or MHO_4120 or MHO_4130 or MHO_4630

15. dATP:pyruvate 2-O-phosphotransferase, EC 2.7.1.40
   pyruvate + dATP <-> H(+) + dADP + phosphoenolpyruvate  (intracellular)
   Genes: MHO_4180

16. ATP:dAMP phosphotransferase, EC 2.7.4.11, 2.7.4.3
   dADP + ADP <-> ATP + dAMP  (intracellular)
   Genes: MHO_2780

17. ATP:dADP phosphotransferase, EC 2.7.4.6
   ATP + dADP <-> dATP + ADP  (intracellular)
   Genes: MHO_4180

18. 2'-Deoxyadenosine 5'-diphosphate:oxidized-thioredoxin 2'-oxidoreductase, EC 1.17.4.1
   thioredoxin + ADP <-> thioredoxin disulfide + H2O + dADP  (intracellular)

19. ATP:D-ribose-5-phosphate diphosphotransferase, EC 2.7.6.1
   H(+) + AMP + 5-phosphoribosyl diphosphate <-> ATP + D-ribose 5-phosphate  (intracellular)
   Genes: MHO_3550 or MetaCyc_GBZD_387_MONOMER

20. D-Ribose 1,5-phosphomutase, EC 5.4.2.2, 5.4.2.7
   alpha-D-ribose 1-phosphate(2-) <-> D-ribose 5-phosphate  (intracellular)
   Genes: MHO_4170 or MetaCyc_GBZD_458_MONOMER

21. 5'-Inosinate phosphoribohydrolase, EC 3.2.2.12
   hypoxanthine + D-ribose 5-phosphate <-> IMP(2-) + H2O  (intracellular)
   Genes: MHO_1940

22. IMP:diphosphate phospho-D-ribosyltransferase, EC 2.4.2.8
   hypoxanthine + 5-phosphoribosyl diphosphate <-> diphosphate(3-) + IMP(2-)  (intracellular)
   Genes: MHO_1940

23. ATP:polynucleotide adenylyltransferase, EC 2.7.7.19, 2.7.7.48, 2.7.7.6
   ATP + A 3'-phosphopolynucleotide <-> diphosphate(3-) + A 3'-phosphopolynucleotide  (intracellular)
   Genes: MHO_2670 or MHO_2680 or MHO_2730

24. GTP:RNA guanylyltransferase (DNA-directed), EC 2.7.7.48, 2.7.7.6
   A 3'-phosphopolynucleotide + GTP <-> diphosphate(3-) + A 3'-phosphopolynucleotide  (intracellular)
   Genes: MHO_2670 or MHO_2680 or MHO_2730

25. AMP:diphosphate phospho-D-ribosyltransferase, EC 2.4.2.7, 2.4.2.8
   adenine + 5-phosphoribosyl diphosphate <-> diphosphate(3-) + AMP  (intracellular)
   Genes: MHO_3680 or MetaCyc_GBZD_402_MONOMER

26. XMP:pyrophosphate phosphoribosyltransferase, EC 2.4.2.22, 2.4.2.8
   9H-xanthine + 5-phosphoribosyl diphosphate <-> diphosphate(3-) + 5'-xanthylate(2-)  (intracellular)
   Genes: MHO_1940

27. GMP:diphosphate 5-phospho-alpha-D-ribosyltransferase, EC 2.4.2.22, 2.4.2.7, 2.4.2.8
   guanine + 5-phosphoribosyl diphosphate <-> diphosphate(3-) + GMP(3-)  (intracellular)
   Genes: MHO_1940 or MHO_3680 or MetaCyc_GBZD_211_MONOMER

28. Guanosine 5'-monophosphate phosphohydrolase, EC 3.1.3.1, 3.1.3.2, 3.1.3.25, 3.1.3.31, 3.1.3.5, 3.1.3.6, 3.6.1.11
   guanosine + phosphate <-> GMP(3-) + H2O  (intracellular)

29. 1-(5'-Phosphoribosyl)-5-amino-4-imidazolecarboxamide:pyrophosphate phosphoribosyltransferase, EC 2.4.2.7
   5-phosphoribosyl diphosphate + 5-amino-4-imidazolecarboxyamide <-> diphosphate(3-) + 5-amino-1-(5-phospho-D-ribosyl)imidazole-4-carboxamide(2-)  (intracellular)
   Genes: MHO_3680

30. ATP:AMP phosphotransferase, EC 2.7.4.3
   AMP + ATP <-> 2 ADP  (intracellular)
   Genes: MHO_2780 or MetaCyc_GBZD_306_MONOMER

31. Deoxyinosine:orthophosphate ribosyltransferase, EC 2.4.2.1, 2.4.2.4
   hypoxanthine + 2-deoxy-alpha-D-ribose 1-phosphate(2-) <-> phosphate + 2'-deoxyinosine  (intracellular)
   Genes: MHO_3350 or MetaCyc_GBZD_365_MONOMER

32. Deoxyadenosine aminohydrolase, EC 3.5.4.17, 3.5.4.4
   H(+) + H2O + 2'-deoxyadenosine <-> NH4(+) + 2'-deoxyinosine  (intracellular)

33. ATP:carbamate phosphotransferase, EC 2.7.2.2
   2 H(+) + carbamoyl phosphate(2-) + ADP <-> CO(2) + NH4(+) + ATP  (intracellular)
   Genes: MHO_0630 or MetaCyc_GBZD_65_MONOMER

34. Guanine aminohydrolase, EC 3.5.4.3
   H(+) + H2O + guanine <-> NH4(+) + 9H-xanthine  (intracellular)

35. Adenosine aminohydrolase, EC 3.5.4.4
   H(+) + H2O + adenosine <-> NH4(+) + inosine  (intracellular)

36. inosine:phosphate alpha-D-ribosyltransferase, EC 2.4.2.1, 2.4.2.15, 2.4.2.44
   hypoxanthine + alpha-D-ribose 1-phosphate(2-) <-> inosine + phosphate  (intracellular)
   Genes: MHO_3350 or MetaCyc_GBZD_365_MONOMER

37. Xanthosine:orthophosphate ribosyltransferase, EC 2.4.2.-, 2.4.2.1
   9H-xanthine + alpha-D-ribose 1-phosphate(2-) <-> xanthosine + phosphate  (intracellular)
   Genes: MHO_3350 or MetaCyc_GBZD_365_MONOMER

38. Adenosine:phosphate alpha-D-ribosyltransferase, EC 2.4.2.1, 2.4.2.28
   adenosine + phosphate <-> adenine + alpha-D-ribose 1-phosphate(2-)  (intracellular)
   Genes: MHO_3350 or MetaCyc_GBZD_365_MONOMER

39. Deoxyadenosine:orthophosphate ribosyltransferase, EC 2.4.2.1, 2.4.2.4
   adenine + 2-deoxy-alpha-D-ribose 1-phosphate(2-) <-> 2'-deoxyadenosine + phosphate  (intracellular)
   Genes: MHO_3350 or MetaCyc_GBZD_365_MONOMER

40. Adenosine ribohydrolase, EC 3.2.2.1, 3.2.2.7, 3.2.2.8
   H2O + adenosine <-> adenine + beta-D-ribose  (intracellular)
   Genes: MHO_3350

41. guanosine:phosphate alpha-D-ribosyltransferase, EC 2.4.2.1, 2.4.2.15
   guanine + alpha-D-ribose 1-phosphate(2-) <-> guanosine + phosphate  (intracellular)
   Genes: MHO_3350

42. ATP:ADP phosphatransferase, EC 2.4.2.12, 2.7.4.6, 3.6.4.10
   ATP + ADP <-> ATP + ADP  (intracellular)
   Genes: MHO_4180

43. Carbamoyl-phosphate:oxamate carbamoyltransferase, EC 2.1.3.5
   oxalurate + phosphate <-> carbamoyl phosphate(2-) + oxamate  (intracellular)

44. (S)-Ureidoglycolate:NADP+ oxidoreductase, EC 1.1.1.154
   H(+) + oxalurate + NADPH <-> (-)-ureidoglycolate + NADP(+)  (intracellular)

Subsystem: Purine metabolism